One subsystem of SRR9219895.asm1 (Gibbons-Lab/2021_microbiome_course_data), a genome-scale metabolic model of an organism or community that the file does not name: 5 reactions and 3 genes.
The model file names no subsystems; reactions are grouped by the subsystem or pathway that their identifiers have in BiGG, VMH, KEGG or MetaCyc, so a group may be only a fragment of its pathway.

reaction | equation | compartment | EC | gene rule | PMID
1,3-propanediol dehydrogenase | 3-Hydroxypropanal + H+ + NADH ⇌ 1,3-Propanediol + NAD+ | cytosol | 1.1.1.202 | k141_85_11 | -
Fumarate reductase / succinate dehydrogenase (irreversible) (periplasmic, membrane potential dissipating) | 2 H+ [periplasm] + Menaquinone 8 [cytosol] + Succinate [cytosol] → Fumarate [cytosol] + 2 H+ [cytosol] + Menaquinol 8 [cytosol] | several | - | k141_131_39 | -
Glycerol-3-phosphate dehydrogenase (FAD) | FAD + Glycerol 3-phosphate ⇌ Dihydroxyacetone phosphate + FADH2 | cytosol | 1.1.5.3, 1.1.99.5 | k141_85_75 | -
Isobutyryl-CoA mutase | Butanoyl-CoA ⇌ Isobutyryl-CoA | cytosol | 5.4.99.13 | - | -
Inositol 2-dehydrogenase | Myo-Inositol + NAD+ → 2-Inosose + H+ + NADH | cytosol | 1.1.1.18 | - | -

Subsystem: Central Metabolism